Biosynthesis of nucleotide sugars - Pseudidiomarina andamanensis
KEGG pathway panm01250
Organism: Pseudidiomarina andamanensis (Prokaryotes > Bacteria > other Gammaproteobacteria > Pseudidiomarina)
Projected from a reference pathway through KEGG orthologs, so not all of it need apply to this organism.
Only part of this genome's gene assignments is listed here.
Class: Pathway map

UDP-MurNAc biosynthesis, Fru-6P => UDP-MurNAc (module M00995, complete in this genome)
Step 1: D-Fructose 6-phosphate => D-Glucosamine 6-phosphate. L-Glutamine + D-Fructose 6-phosphate <=> L-Glutamate + D-Glucosamine 6-phosphate (R00768, EC 2.6.1.16). Catalysed by glutamine---fructose-6-phosphate transaminase (isomerizing): glmS (D3795_08670).
Step 2: D-Glucosamine 6-phosphate => alpha-D-Glucosamine 1-phosphate. Reaction R02060.
Step 3: alpha-D-Glucosamine 1-phosphate => N-Acetyl-alpha-D-glucosamine 1-phosphate. Acetyl-CoA + alpha-D-Glucosamine 1-phosphate <=> CoA + N-Acetyl-alpha-D-glucosamine 1-phosphate (R05332, EC 2.3.1.157). Catalysed by bifunctional UDP-N-acetylglucosamine pyrophosphorylase / glucosamine-1-phosphate N-acetyltransferase: glmU (D3795_08675).
Step 4: N-Acetyl-alpha-D-glucosamine 1-phosphate => UDP-N-acetyl-alpha-D-glucosamine. UTP + N-Acetyl-alpha-D-glucosamine 1-phosphate <=> Diphosphate + UDP-N-acetyl-alpha-D-glucosamine (R00416, EC 2.7.7.23). Catalysed by bifunctional UDP-N-acetylglucosamine pyrophosphorylase / glucosamine-1-phosphate N-acetyltransferase: glmU.
Step 5: UDP-N-acetyl-alpha-D-glucosamine => UDP-N-acetyl-3-(1-carboxyvinyl)-D-glucosamine. Phosphoenolpyruvate + UDP-N-acetyl-alpha-D-glucosamine <=> UDP-N-acetyl-3-(1-carboxyvinyl)-D-glucosamine + Orthophosphate (R00660, EC 2.5.1.7). Catalysed by UDP-N-acetylglucosamine 1-carboxyvinyltransferase: murA (D3795_10565).
Step 6: UDP-N-acetyl-3-(1-carboxyvinyl)-D-glucosamine => UDP-N-acetylmuramate. Reaction R03191 or R03192.

dTDP-L-Rha biosynthesis, Glc-1P => dTDP-L-Rha (module M00793, partly present)
Step 1: D-Glucose 1-phosphate => dTDP-glucose. dTTP + D-Glucose 1-phosphate <=> Diphosphate + dTDP-glucose (R02328, EC 2.7.7.24). Catalysed by glucose-1-phosphate thymidylyltransferase: rfbA (D3795_11435).
Step 2: dTDP-glucose => dTDP-4-oxo-6-deoxy-D-glucose. dTDP-glucose <=> dTDP-4-oxo-6-deoxy-D-glucose + H2O (R06513, EC 4.2.1.46). Catalysed by dTDP-glucose 4,6-dehydratase: rfbB (D3795_11430).
Step 3: dTDP-4-oxo-6-deoxy-D-glucose => dTDP-4-dehydro-beta-L-rhamnose. Reaction R06514.
Step 4: dTDP-4-dehydro-beta-L-rhamnose => dTDP-L-rhamnose. Reaction R02777.

Further reactions
- 3-Deoxy-D-manno-octulosonate 8-phosphate => 3-Deoxy-D-manno-octulosonate. 3-Deoxy-D-manno-octulosonate 8-phosphate + H2O <=> 3-Deoxy-D-manno-octulosonate + Orthophosphate (R03350, EC 3.1.3.45). Catalysed by 3-deoxy-D-manno-octulosonate 8-phosphate phosphatase (KDO 8-P phosphatase): kdsC (D3795_10525).
- D-Glucose 1-phosphate => UDP-glucose. UTP + D-Glucose 1-phosphate <=> Diphosphate + UDP-glucose (R00289, EC 2.7.7.9). Catalysed by UTP--glucose-1-phosphate uridylyltransferase: galU (D3795_00390).
- UDP-glucose <=> UDP-alpha-D-galactose (R00291, EC 5.1.3.2). Catalysed by UDP-glucose 4-epimerase: galE (D3795_00120).

Modules complete in this genome
- CMP-KDO biosynthesis, ribulose-5P => CMP-KDO (M00063)
- UDP-GlcNAc biosynthesis, prokaryotes, Fru-6P => UDP-GlcNAc (M00909)
- UDP-MurNAc biosynthesis, Fru-6P => UDP-MurNAc (M00995)
